Pseudomonas_SEED_model (SystemsBioinformatics/pub-data): Transport (part 2 of 2)
Organism: Pseudomonas putida KT2440
137 reactions and 179 genes.
The model file names no subsystems; reactions are grouped by the subsystem or pathway that their identifiers have in BiGG, VMH, KEGG or MetaCyc, so a group may be only a fragment of its pathway.

- ATP [cytosol_0] + H2O [cytosol_0] + Gly-Gln [extracellular_0] → H+ [cytosol_0] + ADP [cytosol_0] + Phosphate [cytosol_0] + Gly-Gln [cytosol_0]. oligopeptide transporting ATPase (EC 3.6.3.23, 3.A.1.5.-), encoded by (PP_0882 or PP_0884 or PP_0885) or PP_4458. PROTEIN_ASSOCIATION:((PP_0882 or PP_0884 or PP_0885) or PP_4458)
- H+ [extracellular_0] + Allantoin [extracellular_0] ⇌ H+ [cytosol_0] + Allantoin [cytosol_0]. allantoin transport in via proton symport, encoded by PP_4035 or PP_0709. PROTEIN_ASSOCIATION:(PP_4035 or PP_0709)
- H+ [extracellular_0] + D-Galacturonate [extracellular_0] ⇌ H+ [cytosol_0] + D-Galacturonate [cytosol_0]. D galacturonate transport via proton symport reversible (EC 2.A.1.14.-), encoded by PP_1710. PROTEIN_ASSOCIATION:PP_1710
- H+ [extracellular_0] + D-Alanine [extracellular_0] ⇌ H+ [cytosol_0] + D-Alanine [cytosol_0]. D alanine transport via proton symport (EC 2.A.3.1.-), encoded by PP_4840 or PP_0496 or (unknown gene and PP_4840). PROTEIN_ASSOCIATION:(PP_4840 or PP_0496 or (Unknown and PP_4840))
- H+ [extracellular_0] + Cytosine [extracellular_0] ⇌ H+ [cytosol_0] + Cytosine [cytosol_0]. TRANS RXN 199ce, encoded by ((PP_3655 or PP_3641) and PP_3187) or (PP_0709 or PP_4035). PROTEIN_ASSOCIATION:(((PP_3655 or PP_3641) and PP_3187) or (PP_0709 or PP_4035))
- ATP [cytosol_0] + H2O [cytosol_0] + L-Aspartate [extracellular_0] → H+ [cytosol_0] + ADP [cytosol_0] + Phosphate [cytosol_0] + L-Aspartate [cytosol_0]. ATP phosphohydrolase polar amino acid importing (EC 3.6.3.21), encoded by PP_1068 and PP_1071 and PP_1070 and PP_1069. PROTEIN_ASSOCIATION:(PP_1068 and PP_1071 and PP_1070 and PP_1069)
- ATP [cytosol_0] + H2O [cytosol_0] + K+ [extracellular_0] → H+ [cytosol_0] + ADP [cytosol_0] + Phosphate [cytosol_0] + K+ [cytosol_0]. K plus importing ATPase (EC 3.6.3.10, 3.6.3.12, 7.2.2.d), encoded by PP_4160 or PP_4161 or PP_4159. PROTEIN_ASSOCIATION:(PP_4160 or PP_4161 or PP_4159)
- H+ [extracellular_0] + Thiamin [extracellular_0] ⇌ H+ [cytosol_0] + Thiamin [cytosol_0]. Thiamine transporter, encoded by PP_0709 or PP_4035. PROTEIN_ASSOCIATION:(PP_0709 or PP_4035)
- ATP [cytosol_0] + H2O [cytosol_0] + Thyminose [extracellular_0] → H+ [cytosol_0] + ADP [cytosol_0] + Phosphate [cytosol_0] + Thyminose [cytosol_0]. monosaccharide transporting ATPase (EC 3.6.3.17), encoded by PP_2455 and unknown gene and PP_2456 and PP_2454. PROTEIN_ASSOCIATION:(PP_2455 and Unknown and PP_2456 and PP_2454)
- H+ [extracellular_0] + L-Lactate [extracellular_0] ⇌ H+ [cytosol_0] + L-Lactate [cytosol_0]. L lactate reversible transport via proton symport, encoded by PP_4735. PROTEIN_ASSOCIATION:PP_4735
- Arsenate [cytosol_0] → Arsenate [extracellular_0]. Arsenate transporter, encoded by PP_1929 or PP_2717. PROTEIN_ASSOCIATION:(PP_1929 or PP_2717)
- ATP [cytosol_0] + H2O [cytosol_0] + L-Glutamate [extracellular_0] → H+ [cytosol_0] + ADP [cytosol_0] + Phosphate [cytosol_0] + L-Glutamate [cytosol_0]. ATP phosphohydrolase polar amino acid importing (EC 3.6.3.21), encoded by PP_1068 and PP_1070 and PP_1071 and PP_1069. PROTEIN_ASSOCIATION:(PP_1068 and PP_1070 and PP_1071 and PP_1069)
- ATP [cytosol_0] + H2O [cytosol_0] + Isethionate [extracellular_0] → H+ [cytosol_0] + ADP [cytosol_0] + Phosphate [cytosol_0] + Isethionate [cytosol_0]. Isethionate transport via ABC system, encoded by (PP_0237 or PP_3528) and unknown genes. PROTEIN_ASSOCIATION:((PP_0237 or PP_3528) and Unknown and Unknown)
- ATP [cytosol_0] + H2O [cytosol_0] + butanesulfonate [extracellular_0] → H+ [cytosol_0] + ADP [cytosol_0] + Phosphate [cytosol_0] + butanesulfonate [cytosol_0]. butanesulfonate transport via ABC system, encoded by unknown gene and (PP_0237 or PP_3528) and unknown gene. PROTEIN_ASSOCIATION:(Unknown and (PP_0237 or PP_3528) and Unknown)
- H+ [cytosol_0] + Phosphate [cytosol_0] → H+ [extracellular_0] + Phosphate [extracellular_0]. Inorganic phosphate transporter (EC 2.A.20.-.-), encoded by PP_4103 or PP_1373. PROTEIN_ASSOCIATION:(PP_4103 or PP_1373)
- H+ [extracellular_0] + L-Tryptophan [extracellular_0] ⇌ H+ [cytosol_0] + L-Tryptophan [cytosol_0]. TRANS RXNBWI 115637cemaizeexpTRP (EC 2.A.3.1.-), encoded by PP_0927 or PP_4495. PROTEIN_ASSOCIATION:(PP_0927 or PP_4495)
- ATP [cytosol_0] + H2O [cytosol_0] + Gly-Tyr [extracellular_0] → H+ [cytosol_0] + ADP [cytosol_0] + Phosphate [cytosol_0] + Gly-Tyr [cytosol_0]. Gly Try ABC transporters (EC 3.A.1.5.-), encoded by (PP_0885 or PP_0884 or PP_0882) or PP_4458. PROTEIN_ASSOCIATION:((PP_0885 or PP_0884 or PP_0882) or PP_4458)
- ATP [cytosol_0] + H2O [cytosol_0] + Sulfate [extracellular_0] → H+ [cytosol_0] + ADP [cytosol_0] + Phosphate [cytosol_0] + Sulfate [cytosol_0]. sulfate transporting ATPase (EC 3.6.3.25), encoded by PP_5168 and PP_5171 and PP_5170 and PP_5169. PROTEIN_ASSOCIATION:(PP_5168 and PP_5171 and PP_5170 and PP_5169)
- H+ [extracellular_0] + Sulfate [extracellular_0] ⇌ H+ [cytosol_0] + Sulfate [cytosol_0]. sulfate transport in via proton symport (EC 2.A.53.-.-), encoded by PP_0075 or PP_1407 or PP_4112. PROTEIN_ASSOCIATION:(PP_0075 or PP_1407 or PP_4112)
- ATP [cytosol_0] + H2O [cytosol_0] + fe3 [extracellular_0] → H+ [cytosol_0] + ADP [cytosol_0] + Phosphate [cytosol_0] + fe3 [cytosol_0]. ATP phosphohydrolase ferric ion transporting (EC 3.6.3.30, 7.2.2.e), encoded by unknown gene. PROTEIN_ASSOCIATION:Unknown
- H+ [cytosol_0] + Na+ [extracellular_0] ⇌ H+ [extracellular_0] + Na+ [cytosol_0]. TRANS RXNBWI 115525cemaizeexpNA plus, encoded by (PP_1467 or PP_5355) or (PP_1132 or PP_3958) or PP_1587 or (unknown gene and PP_1587). PROTEIN_ASSOCIATION:((PP_1467 or PP_5355) or (PP_1132 or PP_3958) or PP_1587 or (Unknown and PP_1587))
- H+ [extracellular_0] + BET [extracellular_0] ⇌ H+ [cytosol_0] + BET [cytosol_0]. Glycine betaine transport via proton symport reversible (EC 2.A.1.6.-), encoded by PP_3628. PROTEIN_ASSOCIATION:PP_3628
- H+ [extracellular_0] + Myristic acid [extracellular_0] ⇌ H+ [cytosol_0] + Myristic acid [cytosol_0]. Tetradecanoate transport via proton symport, encoded by PP_1689. PROTEIN_ASSOCIATION:PP_1689
- Co2+ [cytosol_0] ⇌ Co2+ [extracellular_0]. cobalt Co plus 2 transport via diffusion extracellular to periplasm, encoded by PP_2955 or PP_2085 or PP_1843. PROTEIN_ASSOCIATION:(PP_2955 or PP_2085 or PP_1843)
- ATP [cytosol_0] + H2O [cytosol_0] + L-Methionine S-oxide [extracellular_0] → H+ [cytosol_0] + ADP [cytosol_0] + Phosphate [cytosol_0] + L-Methionine S-oxide [cytosol_0]. L methionine S oxide transport via ABC system, encoded by PP_4927 and (PP_0219 or PP_0113) and (PP_0221 or PP_0112 or PP_5165). PROTEIN_ASSOCIATION:(PP_4927 and (PP_0219 or PP_0113) and (PP_0221 or PP_0112 or PP_5165))
- ATP [cytosol_0] + H2O [cytosol_0] + Hg2+ [cytosol_0] → H+ [cytosol_0] + ADP [cytosol_0] + Phosphate [cytosol_0] + Hg2+ [extracellular_0]. Mercury Hg plus 2 ABC transporter periplasm, encoded by PP_0041 or PP_5139 or PP_0586. PROTEIN_ASSOCIATION:(PP_0041 or PP_5139 or PP_0586)
- ATP [cytosol_0] + H2O [cytosol_0] + Ala-Leu [extracellular_0] → H+ [cytosol_0] + ADP [cytosol_0] + Phosphate [cytosol_0] + Ala-Leu [cytosol_0]. oligopeptide transporting ATPase (EC 3.6.3.23, 3.A.1.5.-), encoded by (PP_0882 or PP_0884 or PP_0885) or PP_4458. PROTEIN_ASSOCIATION:((PP_0882 or PP_0884 or PP_0885) or PP_4458)
- H+ [extracellular_0] + Aminoethanol [extracellular_0] ⇌ H+ [cytosol_0] + Aminoethanol [cytosol_0]. ethanolamine transport inout via proton symport (EC 2.A.3.5.-), encoded by PP_0544. PROTEIN_ASSOCIATION:PP_0544
- ATP [cytosol_0] + H2O [cytosol_0] + L-Cysteate [extracellular_0] → H+ [cytosol_0] + ADP [cytosol_0] + Phosphate [cytosol_0] + L-Cysteate [cytosol_0]. cysteate transport via ABC system, encoded by unknown gene and (PP_0237 or PP_3528) and unknown gene. PROTEIN_ASSOCIATION:(Unknown and (PP_0237 or PP_3528) and Unknown)
- ATP [cytosol_0] + H2O [cytosol_0] + gly-asp-L [extracellular_0] → H+ [cytosol_0] + ADP [cytosol_0] + Phosphate [cytosol_0] + gly-asp-L [cytosol_0]. oligopeptide transporting ATPase (EC 3.6.3.23), encoded by (PP_0882 or PP_0885 or PP_0884) or PP_4458. PROTEIN_ASSOCIATION:((PP_0882 or PP_0885 or PP_0884) or PP_4458)
- H+ [extracellular_0] + Nitrate [extracellular_0] ⇌ H+ [cytosol_0] + Nitrate [cytosol_0]. nitrate transport in via proton symport, encoded by PP_2092. PROTEIN_ASSOCIATION:PP_2092
- 3 Na+ [extracellular_0] + Phosphate [extracellular_0] ⇌ Phosphate [cytosol_0] + 3 Na+ [cytosol_0]. phosphate transport inout via three Na plus symporter (EC 2.A.58.-.-), encoded by PP_0145. PROTEIN_ASSOCIATION:PP_0145
- ATP [cytosol_0] + H2O [cytosol_0] + MOPS [extracellular_0] → H+ [cytosol_0] + ADP [cytosol_0] + Phosphate [cytosol_0] + MOPS [cytosol_0]. MOPS transport via ABC system, encoded by unknown gene and (PP_0237 or PP_3528) and unknown gene. PROTEIN_ASSOCIATION:(Unknown and (PP_0237 or PP_3528) and Unknown)
- 2 H+ [cytosol_0] + 0.5 O2 [cytosol_0] + Menaquinol 8 [cytosol_0] → 2 H+ [extracellular_0] + H2O [cytosol_0] + Menaquinone 8 [cytosol_0]. cytochrome oxidase bd menaquinol 8 2 protons periplasm, encoded by PP_0812 or PP_4651 or PP_1317 or PP_0814 or (PP_4650 or PP_3338) or PP_4193 or PP_0815 or PP_0813. PROTEIN_ASSOCIATION:(PP_0812 or PP_4651 or PP_1317 or PP_0814 or (PP_4650 or PP_3338) or PP_4193 or PP_0815 or PP_0813)
- H+ [extracellular_0] + HYXN [extracellular_0] ⇌ H+ [cytosol_0] + HYXN [cytosol_0]. TRANS RXNBWI 115572cemaizeexpHYPOXANTHINE, encoded by PP_4284 or PP_4653. PROTEIN_ASSOCIATION:(PP_4284 or PP_4653)
- ATP [cytosol_0] + H2O [cytosol_0] + Sulfoacetate [extracellular_0] → H+ [cytosol_0] + ADP [cytosol_0] + Phosphate [cytosol_0] + Sulfoacetate [cytosol_0]. sulfoacetate transport via ABC system, encoded by unknown gene and (PP_3528 or PP_0237) and unknown gene. PROTEIN_ASSOCIATION:(Unknown and (PP_3528 or PP_0237) and Unknown)
- ATP [cytosol_0] + H2O [cytosol_0] + gly-pro-L [extracellular_0] → H+ [cytosol_0] + ADP [cytosol_0] + Phosphate [cytosol_0] + gly-pro-L [cytosol_0]. Dipeptide transport via ABC system gly pro L (EC 3.A.1.5.-), encoded by (PP_0885 or PP_0884 or PP_0882) or PP_4458. PROTEIN_ASSOCIATION:((PP_0885 or PP_0884 or PP_0882) or PP_4458)
- 6 H+ [cytosol_0] + 0.5 O2 [cytosol_0] + 2 Cytochrome c2+ [cytosol_0] ⇌ 4 H+ [extracellular_0] + H2O [cytosol_0] + 2 Cytochrome c3+ [cytosol_0]. cytochrome c oxidase H plus e 2 (EC 1.9.3.1), encoded by PP_0103 and PP_0104 and unknown gene and PP_0106. PROTEIN_ASSOCIATION:(PP_0103 and PP_0104 and Unknown and PP_0106)
- ATP [cytosol_0] + H2O [cytosol_0] + H2S2O3 [extracellular_0] → H+ [cytosol_0] + ADP [cytosol_0] + Phosphate [cytosol_0] + H2S2O3 [cytosol_0]. thiosulfate transport via ABC system (EC 3.6.3.25, 7.3.2.d), encoded by PP_5171 or PP_5168. PROTEIN_ASSOCIATION:(PP_5171 or PP_5168)
- ATP [cytosol_0] + H2O [cytosol_0] + Gly-Leu [extracellular_0] → H+ [cytosol_0] + ADP [cytosol_0] + Phosphate [cytosol_0] + Gly-Leu [cytosol_0]. Gly Leu ABC transporters (EC 3.A.1.5.-), encoded by (PP_0885 or PP_0884 or PP_0882) or PP_4458. PROTEIN_ASSOCIATION:((PP_0885 or PP_0884 or PP_0882) or PP_4458)
- H+ [extracellular_0] + Cyanate [extracellular_0] ⇌ H+ [cytosol_0] + Cyanate [cytosol_0]. Cyanate transport via proton symport periplasm, encoded by PP_3751. PROTEIN_ASSOCIATION:PP_3751
- H+ [extracellular_0] + L-Tyrosine [extracellular_0] ⇌ H+ [cytosol_0] + L-Tyrosine [cytosol_0]. TRANS RXNBWI 115637cemaizeexpTYR (EC 2.A.3.1.-), encoded by PP_0927 or PP_4495. PROTEIN_ASSOCIATION:(PP_0927 or PP_4495)
- ATP [cytosol_0] + H2O [cytosol_0] + L-Isoleucine [extracellular_0] → H+ [cytosol_0] + ADP [cytosol_0] + Phosphate [cytosol_0] + L-Isoleucine [cytosol_0]. nonpolar amino acid transporting ATPase (EC 3.6.3.22), encoded by (PP_1137 or PP_4863) or PP_4867 or (PP_2750 or PP_4865 or PP_1139) or (PP_4864 or PP_1138) or (PP_4866 or PP_2768 or PP_2749 or PP_1140). PROTEIN_ASSOCIATION:((PP_1137 or PP_4863) or PP_4867 or (PP_2750 or PP_4865 or PP_1139) or (PP_4864 or PP_1138) or (PP_4866 or PP_2768 or PP_2749 or PP_1140))
- O2 [extracellular_0] ⇌ O2 [cytosol_0]. TRANS RXNAVI 26568ce, encoded by unknown gene. PROTEIN_ASSOCIATION:Unknown
- H+ [extracellular_0] + Choline [extracellular_0] ⇌ H+ [cytosol_0] + Choline [cytosol_0]. TRANS RXN 99cp, encoded by PP_0229 or PP_5061 or PP_5374. PROTEIN_ASSOCIATION:(PP_0229 or PP_5061 or PP_5374)
- ATP [cytosol_0] + H2O [cytosol_0] + gly-glu-L [extracellular_0] → H+ [cytosol_0] + ADP [cytosol_0] + Phosphate [cytosol_0] + gly-glu-L [cytosol_0]. Dipeptide transport via ABC system gly glu, encoded by (PP_0882 or PP_0885 or PP_0884) or PP_4458. PROTEIN_ASSOCIATION:((PP_0882 or PP_0885 or PP_0884) or PP_4458)
- H+ [extracellular_0] + L-Valine [extracellular_0] ⇌ H+ [cytosol_0] + L-Valine [cytosol_0]. TRANS RXNBWI 115637cemaizeexpVAL, encoded by PP_4184. PROTEIN_ASSOCIATION:PP_4184
- ATP [cytosol_0] + H2O [cytosol_0] + methanesulfonate [extracellular_0] → H+ [cytosol_0] + ADP [cytosol_0] + Phosphate [cytosol_0] + methanesulfonate [cytosol_0]. methanesulfonate transport via ABC system, encoded by unknown gene and (PP_3528 or PP_0237) and unknown gene. PROTEIN_ASSOCIATION:(Unknown and (PP_3528 or PP_0237) and Unknown)
- ATP [cytosol_0] + H2O [cytosol_0] + Ala-Gln [extracellular_0] → H+ [cytosol_0] + ADP [cytosol_0] + Phosphate [cytosol_0] + Ala-Gln [cytosol_0]. oligopeptide transporting ATPase (EC 3.6.3.23, 3.A.1.5.-), encoded by (PP_0882 or PP_0884 or PP_0885) or PP_4458. PROTEIN_ASSOCIATION:((PP_0882 or PP_0884 or PP_0885) or PP_4458)
- H+ [extracellular_0] + Uracil [extracellular_0] ⇌ H+ [cytosol_0] + Uracil [cytosol_0]. Uracil permease (EC 2.A.40.-.-), encoded by (PP_0709 or PP_4035) or PP_0745. PROTEIN_ASSOCIATION:((PP_0709 or PP_4035) or PP_0745)
- ATP [cytosol_0] + H2O [cytosol_0] + met-L-ala-L [extracellular_0] → H+ [cytosol_0] + ADP [cytosol_0] + Phosphate [cytosol_0] + met-L-ala-L [cytosol_0]. Dipeptide transport via ABC system met ala (EC 3.A.1.5.-), encoded by (PP_0882 or PP_0885 or PP_0884) or PP_4458. PROTEIN_ASSOCIATION:((PP_0882 or PP_0885 or PP_0884) or PP_4458)
- ATP [cytosol_0] + H2O [cytosol_0] + L-Valine [extracellular_0] → H+ [cytosol_0] + ADP [cytosol_0] + Phosphate [cytosol_0] + L-Valine [cytosol_0]. nonpolar amino acid transporting ATPase (EC 3.6.3.22), encoded by (PP_1137 or PP_4863) or PP_4867 or (PP_2750 or PP_4865 or PP_1139) or (PP_4864 or PP_1138) or (PP_1140 or PP_2768 or PP_2749 or PP_4866). PROTEIN_ASSOCIATION:((PP_1137 or PP_4863) or PP_4867 or (PP_2750 or PP_4865 or PP_1139) or (PP_4864 or PP_1138) or (PP_1140 or PP_2768 or PP_2749 or PP_4866))
- ATP [cytosol_0] + H2O [cytosol_0] + gly-asn-L [extracellular_0] → H+ [cytosol_0] + ADP [cytosol_0] + Phosphate [cytosol_0] + gly-asn-L [cytosol_0]. Dipeptide transport via ABC system gly asn (EC 3.A.1.5.-), encoded by (PP_0882 or PP_0884 or PP_0885) or PP_4458. PROTEIN_ASSOCIATION:((PP_0882 or PP_0884 or PP_0885) or PP_4458)
- H+ [extracellular_0] + ocdca [extracellular_0] ⇌ H+ [cytosol_0] + ocdca [cytosol_0]. Octadecanoate transport via proton symport, encoded by PP_1689. PROTEIN_ASSOCIATION:PP_1689
- K+ [extracellular_0] ⇌ K+ [cytosol_0]. TRANS RXN 187ce (EC 1.A.1.-.-), encoded by PP_3360 or PP_0707 or PP_1728. PROTEIN_ASSOCIATION:(PP_3360 or PP_0707 or PP_1728)
- ATP [cytosol_0] + H2O [cytosol_0] + Ala-His [extracellular_0] → H+ [cytosol_0] + ADP [cytosol_0] + Phosphate [cytosol_0] + Ala-His [cytosol_0]. oligopeptide transporting ATPase (EC 3.6.3.23, 3.A.1.5.-), encoded by (PP_0882 or PP_0884 or PP_0885) or PP_4458. PROTEIN_ASSOCIATION:((PP_0882 or PP_0884 or PP_0885) or PP_4458)
- H+ [extracellular_0] + L-Phenylalanine [extracellular_0] ⇌ H+ [cytosol_0] + L-Phenylalanine [cytosol_0]. TRANS RXNBWI 115637cemaizeexpPHE (EC 2.A.3.1.-), encoded by unknown gene and (PP_4495 or PP_0927). PROTEIN_ASSOCIATION:(Unknown and (PP_4495 or PP_0927))
- H+ [extracellular_0] + L-Malate [extracellular_0] ⇌ H+ [cytosol_0] + L-Malate [cytosol_0]. Maltose permease MAL31 (EC 2.A.56.-.-), encoded by PP_2056. PROTEIN_ASSOCIATION:PP_2056
- H+ [extracellular_0] + L-Lysine [cytosol_0] ⇌ H+ [cytosol_0] + L-Lysine [extracellular_0]. L lysine transport out via proton antiport reversible, encoded by PP_1248 or PP_2429 or PP_3653 or PP_2388 or PP_3025 or PP_3565 or PP_2171 or PP_3652 or PP_3405 or PP_3438 or PP_3625 or PP_3021. PROTEIN_ASSOCIATION:(PP_1248 or PP_2429 or PP_3653 or PP_2388 or PP_3025 or PP_3565 or PP_2171 or PP_3652 or PP_3405 or PP_3438 or PP_3625 or PP_3021)
- CO2 [extracellular_0] ⇌ CO2 [cytosol_0]. CO2 transporter via diffusion, encoded by unknown gene. PROTEIN_ASSOCIATION:Unknown
- L-Proline [extracellular_0] + Na+ [extracellular_0] ⇌ L-Proline [cytosol_0] + Na+ [cytosol_0]. Na plus Proline L symporter, encoded by PP_4946. PROTEIN_ASSOCIATION:PP_4946
- L-Proline [cytosol_0] ⇌ L-Proline [extracellular_0]. L proline transport via diffusion extracellular to periplasm, encoded by PP_2914 or PP_5330. PROTEIN_ASSOCIATION:(PP_2914 or PP_5330)
- H+ [extracellular_0] + L-Proline [extracellular_0] ⇌ H+ [cytosol_0] + L-Proline [cytosol_0]. TRANS RXNBWI 115637cemaizeexpPRO, encoded by PP_2914 or PP_5330. PROTEIN_ASSOCIATION:(PP_2914 or PP_5330)
- ATP [cytosol_0] + H2O [cytosol_0] + Cu2+ [extracellular_0] → H+ [cytosol_0] + ADP [cytosol_0] + Phosphate [cytosol_0] + Cu2+ [cytosol_0]. Copper transport via ABC system, encoded by PP_0586 or PP_5139 or PP_0041 or PP_4261. PROTEIN_ASSOCIATION:(PP_0586 or PP_5139 or PP_0041 or PP_4261)
- ATP [cytosol_0] + H2O [cytosol_0] + Cu2+ [cytosol_0] → H+ [cytosol_0] + ADP [cytosol_0] + Phosphate [cytosol_0] + Cu2+ [extracellular_0]. Copper transporting ATPase (EC 3.6.3.-, 3.6.3.4, 3.A.3.-.-), encoded by PP_0586 or PP_5139 or PP_0041 or PP_4261. PROTEIN_ASSOCIATION:(PP_0586 or PP_5139 or PP_0041 or PP_4261)
- ATP [cytosol_0] + H2O [cytosol_0] + Zn2+ [extracellular_0] → H+ [cytosol_0] + ADP [cytosol_0] + Phosphate [cytosol_0] + Zn2+ [cytosol_0]. zinc transport via ABC system (EC 3.A.1.15.-, 7.2.2.s), encoded by PP_0118 and unknown genes. PROTEIN_ASSOCIATION:(PP_0118 and Unknown and Unknown)
- H+ [extracellular_0] + Zn2+ [cytosol_0] + K+ [extracellular_0] ⇌ H+ [cytosol_0] + Zn2+ [extracellular_0] + K+ [cytosol_0]. ZN2t4, encoded by PP_0026. PROTEIN_ASSOCIATION:PP_0026
- ATP [cytosol_0] + H2O [cytosol_0] + Mg [extracellular_0] → H+ [cytosol_0] + ADP [cytosol_0] + Phosphate [cytosol_0] + Mg [cytosol_0]. Mg2 plus importing ATPase (EC 3.6.3.2, 7.2.2.m), encoded by unknown gene. PROTEIN_ASSOCIATION:Unknown
- Mg [cytosol_0] ⇌ Mg [extracellular_0]. TRANS RXN 141ce (EC 1.A.35.-.-), encoded by PP_1843 or PP_2085 or PP_2955. PROTEIN_ASSOCIATION:(PP_1843 or PP_2085 or PP_2955)
- ATP [cytosol_0] + H2O [cytosol_0] + D-Ribose [extracellular_0] → H+ [cytosol_0] + ADP [cytosol_0] + Phosphate [cytosol_0] + D-Ribose [cytosol_0]. monosaccharide transporting ATPase (EC 3.6.3.17), encoded by PP_2455 and unknown gene and PP_2456 and PP_2454. PROTEIN_ASSOCIATION:(PP_2455 and Unknown and PP_2456 and PP_2454)
- ATP [cytosol_0] + H2O [cytosol_0] + D-Ribose [cytosol_0] → H+ [cytosol_0] + ADP [cytosol_0] + Phosphate [cytosol_0] + D-Ribose [extracellular_0]. D ribose transport out via ABC system (EC 3.A.1.2.-), encoded by PP_2455 and unknown gene and PP_2454 and PP_2456. PROTEIN_ASSOCIATION:(PP_2455 and Unknown and PP_2454 and PP_2456)